AGORA2 Clostridium butyricum DSM 10702: Sulfur metabolism
Organism: Clostridium butyricum DSM 10702
4 reactions and 10 genes.

- 3 Oxidized ferredoxin + 3 H2O + Hydrogen sulfide <=> 3 Reduced ferredoxin + 2 H+ + Sulfite in the cytosol. Sulfite reductase (ferredoxin) (EC 1.8.7.1), encoded by g.31994.CDS.857 or g.31994.CDS.1788.
- AMP + FAD + 2 H+ + Sulfite <=> 5-adenylyl sulfate(2-) + FADH2 in the cytosol. AMP,sulfite:(FAD) oxidoreductase (EC 1.8.99.2), encoded by g.31994.CDS.1409 and g.31994.CDS.1414.
- ATP + GTP + H2O + sulfate => 5-adenylyl sulfate(2-) + GDP + phosphate + Diphosphate in the cytosol. Sulfate adenyltransferase (EC 2.7.7.4), encoded by 1316931.3.peg.1760 and 1316931.3.peg.1761.
- H+ + NADPH + Oxidized thioredoxin <=> NADP+ + Reduced thioredoxin in the cytosol. Thioredoxin reductase (EC 1.8.1.9), encoded by g.31994.CDS.3433 or g.31994.CDS.2935 or g.31994.CDS.2453 or g.31994.CDS.2834.

Genes: g.31994.CDS.1409, g.31994.CDS.1414, g.31994.CDS.857, g.31994.CDS.1788, 1316931.3.peg.1760, 1316931.3.peg.1761, g.31994.CDS.3433, g.31994.CDS.2935, g.31994.CDS.2453, g.31994.CDS.2834